Model Exported from COBRA Toolbox (hongzhonglu/yeast_GEM_multi_omics_analysis): Pyruvate metabolism
Organism: Saccharomyces cerevisiae S288C
14 reactions and 20 genes.

reaction | equation | compartment | EC | gene rule | PMID
acetyl-CoA synthetase | acetate + ATP + CoA → acetyl-CoA + AMP + diphosphate | cytoplasm | - | ACS1 [YAL054C] or ACS2 [YLR153C] | -
acetyl-CoA synthetase nuclear | acetate + ATP + CoA → acetyl-CoA + AMP + diphosphate | cytoplasm | - | ACS2 [YLR153C] | -
homocitrate synthase | 2-oxoglutarate + acetyl-CoA + H2O → CoA + H+ + homocitrate | cytoplasm | - | LYS21 [YDL131W] or LYS20 [YDL182W] | -
aldehyde dehydrogenase (acetylaldehyde, NADP) | acetaldehyde + H2O + NADP(+) → acetate + 2 H+ + NADPH | cytoplasm | - | ALD5 [YER073W] or ALD4 [YOR374W] | -
succinyl-CoA:acetate CoA transferase | acetate + succinyl-CoA ⇌ acetyl-CoA + succinate | cytoplasm | - | ACH1 [YBL015W] | -
acetyl-CoA hydrolase | acetyl-CoA + H2O → acetate + CoA + H+ | cytoplasm | - | ACH1 [YBL015W] | -
homocitrate synthase | 2-oxoglutarate + acetyl-CoA + H2O → CoA + H+ + homocitrate | cytoplasm | - | LYS21 [YDL131W] or LYS20 [YDL182W] | -
malic enzyme (NAD) | (S)-malate + NAD → CO2 + NADH + pyruvate | cytoplasm | - | MAE1 [YKL029C] | -
malic enzyme (NADP) | (S)-malate + NADP(+) → CO2 + NADPH + pyruvate | cytoplasm | - | MAE1 [YKL029C] | -
(R)-lactate:ferricytochrome-c 2-oxidoreductase | (R)-lactate + 2 ferricytochrome c → 2 ferrocytochrome c + pyruvate | cytoplasm | - | (DLD1 [YDL174C] and CYC7 [YEL039C]) or (DLD1 [YDL174C] and CYC1 [YJR048W]) or (CYC7 [YEL039C] and DLD3 [YEL071W]) or (DLD3 [YEL071W] and CYC1 [YJR048W]) | -
pyruvate carboxylase | ATP + bicarbonate + pyruvate → ADP + H+ + oxaloacetate + phosphate | cytoplasm | - | PYC2 [YBR218C] or PYC1 [YGL062W] | -
hydroxyacylglutathione hydrolase | (R)-S-lactoylglutathione + H2O → (R)-lactate + glutathione + H+ | cytoplasm | - | GLO2 [YDR272W] | -
(R)-lactate hydro-lyase | (R)-lactate + H+ ⇌ H2O + methylglyoxal | cytoplasm | - | HSP31 [YDR533C] or SNO4 [YMR322C] or HSP33 [YOR391C] or HSP32 [YPL280W] | -
lactoylglutathione lyase | glutathione + methylglyoxal → (R)-S-lactoylglutathione | cytoplasm | - | GLO1 [YML004C] | -